A KEGG organism pathway
Organism: Pyricularia grisea (Eukaryotes > Fungi > Ascomycetes > Sordariomycetes) (part 1 of 9)
Derived from the reference map by orthology, which does not show that the pathway is active here.

Reaction sequence 1:
(1) Acetyl-[acyl-carrier protein] + Malonyl-[acyl-carrier protein] <=> Acetoacetyl-[acp]. Acetyl-[acyl-carrier protein] + Malonyl-[acyl-carrier protein] <=> Acetoacetyl-[acp] + CO2 + Acyl-carrier protein (R04355, EC 2.3.1.179, 2.3.1.86). Catalysed by fatty acid synthase subunit alpha, fungi type: PgNI_05165, PgNI_06785; 3-oxoacyl-[acyl-carrier-protein] synthase II: PgNI_04593.
(2) Acetoacetyl-[acp] <=> (3R)-3-Hydroxybutanoyl-[acyl-carrier protein]. (3R)-3-Hydroxybutanoyl-[acyl-carrier protein] + NADP+ <=> Acetoacetyl-[acp] + NADPH + H+ (R04533, EC 1.1.1.100, 2.3.1.86). Catalysed by 3-oxoacyl-[acyl-carrier protein] reductase: PgNI_05716, PgNI_07636, PgNI_11867; fatty acid synthase subunit alpha, fungi type: PgNI_05165, PgNI_06785.
(3) (3R)-3-Hydroxybutanoyl-[acyl-carrier protein] <=> But-2-enoyl-[acyl-carrier protein]. (3R)-3-Hydroxybutanoyl-[acyl-carrier protein] <=> But-2-enoyl-[acyl-carrier protein] + H2O (R04428, EC 2.3.1.86). Catalysed by fatty acid synthase subunit beta, fungi type: PgNI_05164, PgNI_06784.
(4) But-2-enoyl-[acyl-carrier protein] <=> Butyryl-[acp]. Butyryl-[acp] + NADP+ <=> But-2-enoyl-[acyl-carrier protein] + NADPH + H+ (R04430, EC 2.3.1.86, 1.3.1.-). Catalysed by fatty acid synthase subunit beta, fungi type: PgNI_05164, PgNI_06784; mitochondrial enoyl-[acyl-carrier protein] reductase / trans-2-enoyl-CoA reductase: PgNI_10860.
(5) Butyryl-[acp] + Malonyl-[acyl-carrier protein] <=> 3-Oxohexanoyl-[acp]. Butyryl-[acp] + Malonyl-[acyl-carrier protein] <=> 3-Oxohexanoyl-[acp] + CO2 + Acyl-carrier protein (R04952, EC 2.3.1.179, 2.3.1.86). Catalysed by fatty acid synthase subunit alpha, fungi type: PgNI_05165, PgNI_06785; 3-oxoacyl-[acyl-carrier-protein] synthase II: PgNI_04593.
(6) 3-Oxohexanoyl-[acp] <=> (3R)-3-Hydroxyhexanoyl-[acyl-carrier protein]. (3R)-3-Hydroxyhexanoyl-[acyl-carrier protein] + NADP+ <=> 3-Oxohexanoyl-[acp] + NADPH + H+ (R04953, EC 1.1.1.100, 2.3.1.86). Catalysed by 3-oxoacyl-[acyl-carrier protein] reductase: PgNI_05716, PgNI_07636, PgNI_11867; fatty acid synthase subunit alpha, fungi type: PgNI_05165, PgNI_06785.
(7) (3R)-3-Hydroxyhexanoyl-[acyl-carrier protein] <=> trans-Hex-2-enoyl-[acp]. (3R)-3-Hydroxyhexanoyl-[acyl-carrier protein] <=> trans-Hex-2-enoyl-[acp] + H2O (R04954, EC 2.3.1.86). Catalysed by fatty acid synthase subunit beta, fungi type: PgNI_05164, PgNI_06784.
(8) trans-Hex-2-enoyl-[acp] <=> Hexanoyl-[acp]. Hexanoyl-[acp] + NADP+ <=> trans-Hex-2-enoyl-[acp] + NADPH + H+ (R04956, EC 2.3.1.86, 1.3.1.-). Catalysed by fatty acid synthase subunit beta, fungi type: PgNI_05164, PgNI_06784; mitochondrial enoyl-[acyl-carrier protein] reductase / trans-2-enoyl-CoA reductase: PgNI_10860.
(9) Hexanoyl-[acp] + Malonyl-[acyl-carrier protein] <=> 3-Oxooctanoyl-[acp]. Hexanoyl-[acp] + Malonyl-[acyl-carrier protein] <=> 3-Oxooctanoyl-[acp] + CO2 + Acyl-carrier protein (R04957, EC 2.3.1.179, 2.3.1.86). Catalysed by fatty acid synthase subunit alpha, fungi type: PgNI_05165, PgNI_06785; 3-oxoacyl-[acyl-carrier-protein] synthase II: PgNI_04593.
(10) 3-Oxooctanoyl-[acp] <=> (3R)-3-Hydroxyoctanoyl-[acyl-carrier protein]. (3R)-3-Hydroxyoctanoyl-[acyl-carrier protein] + NADP+ <=> 3-Oxooctanoyl-[acp] + NADPH + H+ (R04536, EC 1.1.1.100, 2.3.1.86). Catalysed by 3-oxoacyl-[acyl-carrier protein] reductase: PgNI_05716, PgNI_07636, PgNI_11867; fatty acid synthase subunit alpha, fungi type: PgNI_05165, PgNI_06785.
(11) (3R)-3-Hydroxyoctanoyl-[acyl-carrier protein] <=> trans-Oct-2-enoyl-[acp]. (3R)-3-Hydroxyoctanoyl-[acyl-carrier protein] <=> trans-Oct-2-enoyl-[acp] + H2O (R04537, EC 2.3.1.86). Catalysed by fatty acid synthase subunit beta, fungi type: PgNI_05164, PgNI_06784.
(12) trans-Oct-2-enoyl-[acp] <=> Octanoyl-[acp]. Octanoyl-[acp] + NADP+ <=> trans-Oct-2-enoyl-[acp] + NADPH + H+ (R04959, EC 2.3.1.86, 1.3.1.-). Catalysed by fatty acid synthase subunit beta, fungi type: PgNI_05164, PgNI_06784; mitochondrial enoyl-[acyl-carrier protein] reductase / trans-2-enoyl-CoA reductase: PgNI_10860.
(13) Octanoyl-[acp] + Malonyl-[acyl-carrier protein] <=> 3-Oxodecanoyl-[acp]. Octanoyl-[acp] + Malonyl-[acyl-carrier protein] <=> 3-Oxodecanoyl-[acp] + CO2 + Acyl-carrier protein (R04960, EC 2.3.1.179, 2.3.1.86). Catalysed by fatty acid synthase subunit alpha, fungi type: PgNI_05165, PgNI_06785; 3-oxoacyl-[acyl-carrier-protein] synthase II: PgNI_04593.
(14) 3-Oxodecanoyl-[acp] <=> (3R)-3-Hydroxydecanoyl-[acyl-carrier protein]. (3R)-3-Hydroxydecanoyl-[acyl-carrier protein] + NADP+ <=> 3-Oxodecanoyl-[acp] + NADPH (R04534, EC 1.1.1.100, 2.3.1.86). Catalysed by 3-oxoacyl-[acyl-carrier protein] reductase: PgNI_05716, PgNI_07636, PgNI_11867; fatty acid synthase subunit alpha, fungi type: PgNI_05165, PgNI_06785.
(15) (3R)-3-Hydroxydecanoyl-[acyl-carrier protein] <=> trans-Dec-2-enoyl-[acp]. (3R)-3-Hydroxydecanoyl-[acyl-carrier protein] <=> trans-Dec-2-enoyl-[acp] + H2O (R04535, EC 2.3.1.86). Catalysed by fatty acid synthase subunit beta, fungi type: PgNI_05164, PgNI_06784.
(16) trans-Dec-2-enoyl-[acp] <=> Decanoyl-[acp]. Decanoyl-[acp] + NADP+ <=> trans-Dec-2-enoyl-[acp] + NADPH + H+ (R04962, EC 2.3.1.86, 1.3.1.-). Catalysed by fatty acid synthase subunit beta, fungi type: PgNI_05164, PgNI_06784; mitochondrial enoyl-[acyl-carrier protein] reductase / trans-2-enoyl-CoA reductase: PgNI_10860.
(17) Decanoyl-[acp] + Malonyl-[acyl-carrier protein] <=> 3-Oxododecanoyl-[acp]. Decanoyl-[acp] + Malonyl-[acyl-carrier protein] <=> 3-Oxododecanoyl-[acp] + CO2 + Acyl-carrier protein (R04963, EC 2.3.1.179, 2.3.1.86). Catalysed by fatty acid synthase subunit alpha, fungi type: PgNI_05165, PgNI_06785; 3-oxoacyl-[acyl-carrier-protein] synthase II: PgNI_04593.
(18) 3-Oxododecanoyl-[acp] <=> (3R)-3-Hydroxydodecanoyl-[acyl-carrier protein]. (3R)-3-Hydroxydodecanoyl-[acyl-carrier protein] + NADP+ <=> 3-Oxododecanoyl-[acp] + NADPH + H+ (R04964, EC 1.1.1.100, 2.3.1.86). Catalysed by 3-oxoacyl-[acyl-carrier protein] reductase: PgNI_05716, PgNI_07636, PgNI_11867; fatty acid synthase subunit alpha, fungi type: PgNI_05165, PgNI_06785.
(19) (3R)-3-Hydroxydodecanoyl-[acyl-carrier protein] <=> trans-Dodec-2-enoyl-[acp]. (3R)-3-Hydroxydodecanoyl-[acyl-carrier protein] <=> trans-Dodec-2-enoyl-[acp] + H2O (R04965, EC 2.3.1.86). Catalysed by fatty acid synthase subunit beta, fungi type: PgNI_05164, PgNI_06784.
(20) trans-Dodec-2-enoyl-[acp] <=> Dodecanoyl-[acyl-carrier protein]. Dodecanoyl-[acyl-carrier protein] + NADP+ <=> trans-Dodec-2-enoyl-[acp] + NADPH + H+ (R04725, EC 2.3.1.86, 1.3.1.-). Catalysed by fatty acid synthase subunit beta, fungi type: PgNI_05164, PgNI_06784; mitochondrial enoyl-[acyl-carrier protein] reductase / trans-2-enoyl-CoA reductase: PgNI_10860.
(21) Dodecanoyl-[acyl-carrier protein] + Malonyl-[acyl-carrier protein] <=> 3-Oxotetradecanoyl-[acp]. Dodecanoyl-[acyl-carrier protein] + Malonyl-[acyl-carrier protein] <=> 3-Oxotetradecanoyl-[acp] + CO2 + Acyl-carrier protein (R04726, EC 2.3.1.179, 2.3.1.86). Catalysed by fatty acid synthase subunit alpha, fungi type: PgNI_05165, PgNI_06785; 3-oxoacyl-[acyl-carrier-protein] synthase II: PgNI_04593.
(22) 3-Oxotetradecanoyl-[acp] <=> (3R)-3-Hydroxytetradecanoyl-[acyl-carrier protein]. (3R)-3-Hydroxytetradecanoyl-[acyl-carrier protein] + NADP+ <=> 3-Oxotetradecanoyl-[acp] + NADPH + H+ (R04566, EC 1.1.1.100, 2.3.1.86). Catalysed by 3-oxoacyl-[acyl-carrier protein] reductase: PgNI_05716, PgNI_07636, PgNI_11867; fatty acid synthase subunit alpha, fungi type: PgNI_05165, PgNI_06785.
(23) (3R)-3-Hydroxytetradecanoyl-[acyl-carrier protein] <=> trans-Tetradec-2-enoyl-[acp]. (3R)-3-Hydroxytetradecanoyl-[acyl-carrier protein] <=> trans-Tetradec-2-enoyl-[acp] + H2O (R04568, EC 2.3.1.86). Catalysed by fatty acid synthase subunit beta, fungi type: PgNI_05164, PgNI_06784.
(24) trans-Tetradec-2-enoyl-[acp] <=> Tetradecanoyl-[acp]. Tetradecanoyl-[acp] + NADP+ <=> trans-Tetradec-2-enoyl-[acp] + NADPH + H+ (R04967, EC 2.3.1.86, 1.3.1.-). Catalysed by fatty acid synthase subunit beta, fungi type: PgNI_05164, PgNI_06784; mitochondrial enoyl-[acyl-carrier protein] reductase / trans-2-enoyl-CoA reductase: PgNI_10860.
(25) Tetradecanoyl-[acp] + Malonyl-[acyl-carrier protein] <=> 3-Oxohexadecanoyl-[acp]. Tetradecanoyl-[acp] + Malonyl-[acyl-carrier protein] <=> 3-Oxohexadecanoyl-[acp] + CO2 + Acyl-carrier protein (R04968, EC 2.3.1.179, 2.3.1.86). Catalysed by fatty acid synthase subunit alpha, fungi type: PgNI_05165, PgNI_06785; 3-oxoacyl-[acyl-carrier-protein] synthase II: PgNI_04593.
(26) 3-Oxohexadecanoyl-[acp] <=> (3R)-3-Hydroxypalmitoyl-[acyl-carrier protein]. (3R)-3-Hydroxypalmitoyl-[acyl-carrier protein] + NADP+ <=> 3-Oxohexadecanoyl-[acp] + NADPH + H+ (R04543, EC 1.1.1.100, 2.3.1.86). Catalysed by 3-oxoacyl-[acyl-carrier protein] reductase: PgNI_05716, PgNI_07636, PgNI_11867; fatty acid synthase subunit alpha, fungi type: PgNI_05165, PgNI_06785.
(27) (3R)-3-Hydroxypalmitoyl-[acyl-carrier protein] <=> trans-Hexadec-2-enoyl-[acp]. (3R)-3-Hydroxypalmitoyl-[acyl-carrier protein] <=> trans-Hexadec-2-enoyl-[acp] + H2O (R04544, EC 2.3.1.86). Catalysed by fatty acid synthase subunit beta, fungi type: PgNI_05164, PgNI_06784.
(28) trans-Hexadec-2-enoyl-[acp] <=> Hexadecanoyl-[acp]. Hexadecanoyl-[acp] + NADP+ <=> trans-Hexadec-2-enoyl-[acp] + NADPH + H+ (R04970, EC 2.3.1.86, 1.3.1.-). Catalysed by fatty acid synthase subunit beta, fungi type: PgNI_05164, PgNI_06784; mitochondrial enoyl-[acyl-carrier protein] reductase / trans-2-enoyl-CoA reductase: PgNI_10860.

Reaction sequence 2:
(1) trans,trans-Farnesyl diphosphate <=> Presqualene diphosphate. 2 trans,trans-Farnesyl diphosphate <=> Diphosphate + Presqualene diphosphate (R00702, EC 2.5.1.21). Catalysed by farnesyl-diphosphate farnesyltransferase: PgNI_06191.
(2) Presqualene diphosphate <=> Squalene. Presqualene diphosphate + NADPH + H+ <=> Diphosphate + Squalene + NADP+ (R02872, EC 2.5.1.21). Catalysed by farnesyl-diphosphate farnesyltransferase: PgNI_06191.
(3) Squalene <=> (S)-2,3-Epoxysqualene. Squalene + Oxygen + [Reduced NADPH---hemoprotein reductase] <=> (S)-2,3-Epoxysqualene + [Oxidized NADPH---hemoprotein reductase] + H2O (R02874, EC 1.14.14.17). Catalysed by squalene monooxygenase: PgNI_01730.
(4) (S)-2,3-Epoxysqualene <=> Lanosterol (R03199, EC 5.4.99.7). Catalysed by lanosterol synthase: PgNI_06405.
(5) Lanosterol <=> 4,4-Dimethyl-5alpha-cholesta-8,14,24-trien-3beta-ol. Lanosterol + 3 [Reduced NADPH---hemoprotein reductase] + 3 Oxygen <=> 4,4-Dimethyl-5alpha-cholesta-8,14,24-trien-3beta-ol + Formate + 3 [Oxidized NADPH---hemoprotein reductase] + 4 H2O (R05640, EC 1.14.14.154). Catalysed by sterol 14alpha-demethylase: PgNI_02936, PgNI_04906.
(6) 4,4-Dimethyl-5alpha-cholesta-8,14,24-trien-3beta-ol <=> 14-Demethyllanosterol. 14-Demethyllanosterol + NADP+ <=> 4,4-Dimethyl-5alpha-cholesta-8,14,24-trien-3beta-ol + NADPH + H+ (R05639, EC 1.3.1.70). Catalysed by Delta14-sterol reductase: PgNI_00156.
(7) 14-Demethyllanosterol <=> 4alpha-Methylzymosterol-4-carboxylate. 14-Demethyllanosterol + 6 Ferrocytochrome b5 + 3 Oxygen + 6 H+ <=> 4alpha-Methylzymosterol-4-carboxylate + 6 Ferricytochrome b5 + 4 H2O (R07509, EC 1.14.18.9). Catalysed by methylsterol monooxygenase: PgNI_00669, PgNI_01739.
(8) 4alpha-Methylzymosterol-4-carboxylate <=> 3-Keto-4-methylzymosterol. 4alpha-Methylzymosterol-4-carboxylate + NADP+ <=> 3-Keto-4-methylzymosterol + NADPH + H+ + CO2 (R07494, EC 1.1.1.170). Catalysed by sterol-4alpha-carboxylate 3-dehydrogenase (decarboxylating): PgNI_01379, PgNI_02216, PgNI_04942.
(9) 3-Keto-4-methylzymosterol <=> 4alpha-Methylzymosterol. 3-Keto-4-methylzymosterol + NADPH + H+ <=> 4alpha-Methylzymosterol + NADP+ (R07495, EC 1.1.1.270). Catalysed by 3-keto steroid reductase: PgNI_04229.
(10) 4alpha-Methylzymosterol <=> 4alpha-Carboxy-5alpha-cholesta-8,24-dien-3beta-ol. 4alpha-Methylzymosterol + 6 Ferrocytochrome b5 + 3 Oxygen + 6 H+ <=> 4alpha-Carboxy-5alpha-cholesta-8,24-dien-3beta-ol + 6 Ferricytochrome b5 + 4 H2O (R12403, EC 1.14.18.9). Catalysed by methylsterol monooxygenase: PgNI_00669, PgNI_01739.
(11) 4alpha-Carboxy-5alpha-cholesta-8,24-dien-3beta-ol <=> Zymosterone. 4alpha-Carboxy-5alpha-cholesta-8,24-dien-3beta-ol + NADP+ <=> Zymosterone + NADPH + H+ + CO2 (R12404, EC 1.1.1.170). Catalysed by sterol-4alpha-carboxylate 3-dehydrogenase (decarboxylating): PgNI_01379, PgNI_02216, PgNI_04942.
(12) Zymosterone <=> Zymosterol. Zymosterone + NADPH + H+ <=> Zymosterol + NADP+ (R12405, EC 1.1.1.270). Catalysed by 3-keto steroid reductase: PgNI_04229.
(13) Zymosterol <=> Fecosterol. S-Adenosyl-L-methionine + Zymosterol <=> S-Adenosyl-L-homocysteine + Fecosterol (R04427, EC 2.1.1.41). Catalysed by sterol 24-C-methyltransferase: PgNI_03580, PgNI_09085, PgNI_11040.
(14) Fecosterol <=> Episterol (R07497). Catalysed by C-8 sterol isomerase: PgNI_02798.
(15) Episterol <=> 5-Dehydroepisterol. Episterol + 2 Ferrocytochrome b5 + Oxygen + 2 H+ <=> 5-Dehydroepisterol + 2 Ferricytochrome b5 + 2 H2O (R07491, EC 1.14.19.20). Catalysed by Delta7-sterol 5-desaturase: PgNI_04576.
(16) 5-Dehydroepisterol <=> Ergosta-5,7,22,24(28)-tetraen-3beta-ol. 5-Dehydroepisterol + NADPH + H+ + Oxygen <=> Ergosta-5,7,22,24(28)-tetraen-3beta-ol + NADP+ + 2 H2O (R07506, EC 1.14.19.41). Catalysed by sterol 22-desaturase: PgNI_01835.
(17) Ergosta-5,7,22,24(28)-tetraen-3beta-ol <=> Ergosterol. Ergosterol + NADP+ <=> Ergosta-5,7,22,24(28)-tetraen-3beta-ol + NADPH + H+ (R05641, EC 1.3.1.71). Catalysed by Delta24(24(1))-sterol reductase: PgNI_05615.
(18) Ergosterol <=> Vitamin D2. Ergosterol + hn <=> Vitamin D2 (R03677). Non-enzymatic.

Reaction sequence 3:
(1) Acetyl-CoA + Oxaloacetate <=> Citrate. Citrate + CoA <=> Acetyl-CoA + H2O + Oxaloacetate (R00351, EC 2.3.3.1, 2.3.3.5). Catalysed by citrate synthase: PgNI_07618, PgNI_10810.
(2) Citrate <=> Isocitrate. Citrate <=> cis-Aconitate + H2O (R01325, EC 4.2.1.3). Catalysed by aconitate hydratase: PgNI_00503. Then: Isocitrate <=> cis-Aconitate + H2O (R01900, EC 4.2.1.3). Catalysed by aconitate hydratase: PgNI_00503. Alternatively: Citrate <=> Isocitrate (R01324, EC 4.2.1.3). Catalysed by aconitate hydratase: PgNI_00503.
(3) Isocitrate <=> 2-Oxoglutarate. Isocitrate + NADP+ <=> Oxalosuccinate + NADPH + H+ (R01899, EC 1.1.1.42). Catalysed by isocitrate dehydrogenase: PgNI_07696. Then: Oxalosuccinate <=> 2-Oxoglutarate + CO2 (R00268, EC 1.1.1.42). Catalysed by isocitrate dehydrogenase: PgNI_07696. Alternatively: Isocitrate + NADP+ <=> 2-Oxoglutarate + CO2 + NADPH + H+ (R00267, EC 1.1.1.42). Catalysed by isocitrate dehydrogenase: PgNI_07696. Alternatively: Isocitrate + NAD+ <=> 2-Oxoglutarate + CO2 + NADH + H+ (R00709, EC 1.1.1.41). Catalysed by isocitrate dehydrogenase (NAD+): PgNI_03781, PgNI_05238.
(4) 2-Oxoglutarate + Enzyme N6-(lipoyl)lysine => [Dihydrolipoyllysine-residue succinyltransferase] S-succinyldihydrolipoyllysine. 2-Oxoglutarate + Thiamin diphosphate <=> 3-Carboxy-1-hydroxypropyl-ThPP + CO2 (R00621, EC 1.2.4.2). Catalysed by 2-oxoglutarate dehydrogenase E1 component: PgNI_09692. Then: 3-Carboxy-1-hydroxypropyl-ThPP + Enzyme N6-(lipoyl)lysine <=> [Dihydrolipoyllysine-residue succinyltransferase] S-succinyldihydrolipoyllysine + Thiamin diphosphate (R03316, EC 1.2.4.2). Catalysed by 2-oxoglutarate dehydrogenase E1 component: PgNI_09692. Alternatively: 2-Oxoglutarate + Enzyme N6-(lipoyl)lysine <=> [Dihydrolipoyllysine-residue succinyltransferase] S-succinyldihydrolipoyllysine + CO2 (R01700, EC 1.2.4.2). Catalysed by 2-oxoglutarate dehydrogenase E1 component: PgNI_09692.
(5) [Dihydrolipoyllysine-residue succinyltransferase] S-succinyldihydrolipoyllysine => Succinyl-CoA + Enzyme N6-(dihydrolipoyl)lysine. Succinyl-CoA + Enzyme N6-(dihydrolipoyl)lysine <=> CoA + [Dihydrolipoyllysine-residue succinyltransferase] S-succinyldihydrolipoyllysine (R02570, EC 2.3.1.61). Catalysed by 2-oxoglutarate dehydrogenase E2 component (dihydrolipoamide succinyltransferase): PgNI_09690.
(6) Enzyme N6-(dihydrolipoyl)lysine <=> Enzyme N6-(lipoyl)lysine. Enzyme N6-(dihydrolipoyl)lysine + NAD+ <=> Enzyme N6-(lipoyl)lysine + NADH + H+ (R07618, EC 1.8.1.4). Catalysed by dihydrolipoyl dehydrogenase: PgNI_00447.
(7) Succinyl-CoA <=> Succinate. GTP + Succinate + CoA <=> GDP + Orthophosphate + Succinyl-CoA (R00432, EC 6.2.1.4). Catalysed by succinyl-CoA synthetase alpha subunit: PgNI_03136, PgNI_06583; succinyl-CoA synthetase beta subunit: PgNI_06060. Alternatively: ITP + Succinate + CoA <=> IDP + Orthophosphate + Succinyl-CoA (R00727, EC 6.2.1.4). Catalysed by succinyl-CoA synthetase alpha subunit: PgNI_03136, PgNI_06583; succinyl-CoA synthetase beta subunit: PgNI_06060.
(8) Succinate <=> Fumarate. Quinone + Succinate <=> Hydroquinone + Fumarate (R02164, EC 1.3.5.1). Catalysed by succinate dehydrogenase (ubiquinone) flavoprotein subunit: PgNI_11734; succinate dehydrogenase (ubiquinone) iron-sulfur subunit: PgNI_11733; succinate dehydrogenase (ubiquinone) cytochrome b560 subunit: PgNI_01448; succinate dehydrogenase (ubiquinone) membrane anchor subunit: PgNI_08651.
(9) Fumarate <=> (S)-Malate. (S)-Malate <=> Fumarate + H2O (R01082, EC 4.2.1.2). Catalysed by fumarate hydratase, class II: PgNI_10592.
(10) (S)-Malate <=> Oxaloacetate. (S)-Malate + NAD+ <=> Oxaloacetate + NADH + H+ (R00342, EC 1.1.1.37). Catalysed by malate dehydrogenase: PgNI_04573, PgNI_11210.

Reaction sequence 4:
(1) beta-D-Glucose 6-phosphate <=> D-Glucono-1,5-lactone 6-phosphate. beta-D-Glucose 6-phosphate + NADP+ <=> D-Glucono-1,5-lactone 6-phosphate + NADPH + H+ (R02736, EC 1.1.1.363, 1.1.1.49). Catalysed by glucose-6-phosphate 1-dehydrogenase: PgNI_06335. Alternatively: beta-D-Glucose 6-phosphate + NAD+ <=> D-Glucono-1,5-lactone 6-phosphate + NADH + H+ (R10907, EC 1.1.1.363). Catalysed by glucose-6-phosphate 1-dehydrogenase: PgNI_06335.
(2) D-Glucono-1,5-lactone 6-phosphate <=> 6-Phospho-D-gluconate. D-Glucono-1,5-lactone 6-phosphate + H2O <=> 6-Phospho-D-gluconate (R02035, EC 3.1.1.31). Catalysed by 6-phosphogluconolactonase: PgNI_04638.
(3) 6-Phospho-D-gluconate <=> D-Ribulose 5-phosphate. 6-Phospho-D-gluconate + NADP+ <=> D-Ribulose 5-phosphate + CO2 + NADPH + H+ (R01528, EC 1.1.1.44). Catalysed by 6-phosphogluconate dehydrogenase: PgNI_11740. Alternatively: 6-Phospho-D-gluconate + NAD+ <=> D-Ribulose 5-phosphate + CO2 + NADH + H+ (R10221, EC 1.1.1.343). Catalysed by 6-phosphogluconate dehydrogenase: PgNI_11740.
(4) D-Ribulose 5-phosphate <=> D-Xylulose 5-phosphate (R01529, EC 5.1.3.1). Catalysed by ribulose-phosphate 3-epimerase: PgNI_08810.
(5) From the product of step 3: D-Ribulose 5-phosphate <=> D-Ribose 5-phosphate. D-Ribose 5-phosphate <=> D-Ribulose 5-phosphate (R01056, EC 5.3.1.6). Catalysed by ribose 5-phosphate isomerase A: PgNI_06790; ribose 5-phosphate isomerase B: PgNI_09210.
(6) D-Ribose 5-phosphate + D-Xylulose 5-phosphate <=> Sedoheptulose 7-phosphate + D-Glyceraldehyde 3-phosphate. Sedoheptulose 7-phosphate + D-Glyceraldehyde 3-phosphate <=> D-Ribose 5-phosphate + D-Xylulose 5-phosphate (R01641, EC 2.2.1.1). Catalysed by transketolase: PgNI_05620.
(7) Sedoheptulose 7-phosphate + D-Glyceraldehyde 3-phosphate <=> D-Erythrose 4-phosphate + D-Fructose 6-phosphate (R08575, EC 2.2.1.2). Catalysed by transaldolase: PgNI_10801, PgNI_12189.
(8) D-Erythrose 4-phosphate + D-Xylulose 5-phosphate <=> D-Fructose 6-phosphate + D-Glyceraldehyde 3-phosphate. D-Fructose 6-phosphate + D-Glyceraldehyde 3-phosphate <=> D-Erythrose 4-phosphate + D-Xylulose 5-phosphate (R01067, EC 2.2.1.1). Catalysed by transketolase: PgNI_05620.
(9) D-Fructose 6-phosphate <=> alpha-D-Glucose 6-phosphate. alpha-D-Glucose 6-phosphate <=> D-Fructose 6-phosphate (R13199, EC 5.3.1.9). Catalysed by glucose-6-phosphate isomerase: PgNI_00907.
(10) alpha-D-Glucose 6-phosphate <=> beta-D-Glucose 6-phosphate (R02739, EC 5.1.3.15, 5.3.1.9). Catalysed by glucose-6-phosphate 1-epimerase: PgNI_00239; glucose-6-phosphate isomerase: PgNI_00907.

Reaction sequence 5:
(1) Pyruvate <=> (S)-2-Acetolactate. (S)-2-Acetolactate + CO2 <=> 2 Pyruvate (R00226, EC 2.2.1.6). Catalysed by acetolactate synthase I/II/III large subunit: PgNI_05940; acetolactate synthase I/III small subunit: PgNI_08137.
(2) (S)-2-Acetolactate <=> 3-Hydroxy-3-methyl-2-oxobutanoic acid (R05071, EC 1.1.1.86). Catalysed by ketol-acid reductoisomerase: PgNI_03681.
(3) 3-Hydroxy-3-methyl-2-oxobutanoic acid => (R)-2,3-Dihydroxy-3-methylbutanoate. (R)-2,3-Dihydroxy-3-methylbutanoate + NADP+ <=> 3-Hydroxy-3-methyl-2-oxobutanoic acid + NADPH + H+ (R04440, EC 1.1.1.86). Catalysed by ketol-acid reductoisomerase: PgNI_03681.
- Alternative to steps 2-3: (S)-2-Acetolactate => (R)-2,3-Dihydroxy-3-methylbutanoate. (R)-2,3-Dihydroxy-3-methylbutanoate + NADP+ <=> (S)-2-Acetolactate + NADPH + H+ (R04439, EC 1.1.1.86). Catalysed by ketol-acid reductoisomerase: PgNI_03681.
(4) (R)-2,3-Dihydroxy-3-methylbutanoate <=> 3-Methyl-2-oxobutanoic acid. (R)-2,3-Dihydroxy-3-methylbutanoate <=> 3-Methyl-2-oxobutanoic acid + H2O (R04441, EC 4.2.1.9). Catalysed by dihydroxy-acid dehydratase: PgNI_06470, PgNI_08096.
(5) 3-Methyl-2-oxobutanoic acid <=> L-Valine. L-Valine + 2-Oxoglutarate <=> 3-Methyl-2-oxobutanoic acid + L-Glutamate (R01214, EC 2.6.1.42). Catalysed by branched-chain amino acid aminotransferase: PgNI_05198, PgNI_05300, PgNI_05642, PgNI_08319, PgNI_12586.
(6) New starting compound: 2-Oxobutanoate <=> (S)-2-Aceto-2-hydroxybutanoate. Pyruvate + 2-Oxobutanoate <=> (S)-2-Aceto-2-hydroxybutanoate + CO2 (R08648, EC 2.2.1.6). Catalysed by acetolactate synthase I/II/III large subunit: PgNI_05940; acetolactate synthase I/III small subunit: PgNI_08137.
(7) (S)-2-Aceto-2-hydroxybutanoate <=> (R)-3-Hydroxy-3-methyl-2-oxopentanoate (R05069, EC 1.1.1.86). Catalysed by ketol-acid reductoisomerase: PgNI_03681.
(8) (R)-3-Hydroxy-3-methyl-2-oxopentanoate => (R)-2,3-Dihydroxy-3-methylpentanoate. (R)-2,3-Dihydroxy-3-methylpentanoate + NADP+ <=> (R)-3-Hydroxy-3-methyl-2-oxopentanoate + NADPH + H+ (R05068, EC 1.1.1.86). Catalysed by ketol-acid reductoisomerase: PgNI_03681.
(9) (R)-2,3-Dihydroxy-3-methylpentanoate <=> (S)-3-Methyl-2-oxopentanoic acid. (R)-2,3-Dihydroxy-3-methylpentanoate <=> (S)-3-Methyl-2-oxopentanoic acid + H2O (R05070, EC 4.2.1.9). Catalysed by dihydroxy-acid dehydratase: PgNI_06470, PgNI_08096.
(10) (S)-3-Methyl-2-oxopentanoic acid <=> L-Isoleucine. L-Isoleucine + 2-Oxoglutarate <=> (S)-3-Methyl-2-oxopentanoic acid + L-Glutamate (R02199, EC 2.6.1.42). Catalysed by branched-chain amino acid aminotransferase: PgNI_05198, PgNI_05300, PgNI_05642, PgNI_08319, PgNI_12586.

Reaction sequence 6:
(1) 5-Phospho-alpha-D-ribose 1-diphosphate <=> 1-(5-Phospho-D-ribosyl)-ATP. 1-(5-Phospho-D-ribosyl)-ATP + Diphosphate <=> ATP + 5-Phospho-alpha-D-ribose 1-diphosphate (R01071, EC 2.4.2.17). Catalysed by ATP phosphoribosyltransferase: PgNI_04966.
(2) 1-(5-Phospho-D-ribosyl)-ATP <=> Phosphoribosyl-AMP. 1-(5-Phospho-D-ribosyl)-ATP + H2O <=> Phosphoribosyl-AMP + Diphosphate (R04035, EC 3.6.1.31). Catalysed by phosphoribosyl-ATP pyrophosphohydrolase / phosphoribosyl-AMP cyclohydrolase / histidinol dehydrogenase: PgNI_04235.
(3) Phosphoribosyl-AMP <=> 5-(5-Phospho-D-ribosylaminoformimino)-1-(5-phosphoribosyl)-imidazole-4-carboxamide. Phosphoribosyl-AMP + H2O <=> 5-(5-Phospho-D-ribosylaminoformimino)-1-(5-phosphoribosyl)-imidazole-4-carboxamide (R04037, EC 3.5.4.19). Catalysed by phosphoribosyl-ATP pyrophosphohydrolase / phosphoribosyl-AMP cyclohydrolase / histidinol dehydrogenase: PgNI_04235.
(4) 5-(5-Phospho-D-ribosylaminoformimino)-1-(5-phosphoribosyl)-imidazole-4-carboxamide <=> N-(5'-Phospho-D-1'-ribulosylformimino)-5-amino-1-(5''-phospho-D-ribosyl)-4-imidazolecarboxamide (R04640, EC 5.3.1.16). Catalysed by phosphoribosylformimino-5-aminoimidazole carboxamide ribotide isomerase: PgNI_01307.
(5) N-(5'-Phospho-D-1'-ribulosylformimino)-5-amino-1-(5''-phospho-D-ribosyl)-4-imidazolecarboxamide <=> D-erythro-1-(Imidazol-4-yl)glycerol 3-phosphate. N-(5'-Phospho-D-1'-ribulosylformimino)-5-amino-1-(5''-phospho-D-ribosyl)-4-imidazolecarboxamide + L-Glutamine <=> D-erythro-1-(Imidazol-4-yl)glycerol 3-phosphate + 1-(5'-Phosphoribosyl)-5-amino-4-imidazolecarboxamide + L-Glutamate (R04558, EC 4.3.2.10). Catalysed by imidazole glycerol-phosphate synthase: PgNI_11835.
(6) D-erythro-1-(Imidazol-4-yl)glycerol 3-phosphate <=> 3-(Imidazol-4-yl)-2-oxopropyl phosphate. D-erythro-1-(Imidazol-4-yl)glycerol 3-phosphate <=> 3-(Imidazol-4-yl)-2-oxopropyl phosphate + H2O (R03457, EC 4.2.1.19). Catalysed by imidazoleglycerol-phosphate dehydratase: PgNI_01963.
(7) 3-(Imidazol-4-yl)-2-oxopropyl phosphate <=> L-Histidinol phosphate. L-Histidinol phosphate + 2-Oxoglutarate <=> 3-(Imidazol-4-yl)-2-oxopropyl phosphate + L-Glutamate (R03243, EC 2.6.1.9). Catalysed by histidinol-phosphate aminotransferase: PgNI_11484.
(8) L-Histidinol phosphate <=> L-Histidinol. L-Histidinol phosphate + H2O <=> L-Histidinol + Orthophosphate (R03013, EC 3.1.3.15). Catalysed by histidinol-phosphatase (PHP family): PgNI_01842.
(9) L-Histidinol <=> L-Histidinal. L-Histidinol + NAD+ <=> L-Histidinal + NADH + H+ (R03012, EC 1.1.1.23). Catalysed by phosphoribosyl-ATP pyrophosphohydrolase / phosphoribosyl-AMP cyclohydrolase / histidinol dehydrogenase: PgNI_04235.
(10) L-Histidinal <=> L-Histidine. L-Histidinal + H2O + NAD+ <=> L-Histidine + NADH + H+ (R01163, EC 1.1.1.23). Catalysed by phosphoribosyl-ATP pyrophosphohydrolase / phosphoribosyl-AMP cyclohydrolase / histidinol dehydrogenase: PgNI_04235.

Reaction sequence 7:
(1) 2-Oxoglutarate + Acetyl-CoA <=> (R)-2-Hydroxybutane-1,2,4-tricarboxylate. Acetyl-CoA + H2O + 2-Oxoglutarate <=> (R)-2-Hydroxybutane-1,2,4-tricarboxylate + CoA (R00271, EC 2.3.3.14). Catalysed by homocitrate synthase: PgNI_08149.
(2) (R)-2-Hydroxybutane-1,2,4-tricarboxylate <=> (Z)-But-1-ene-1,2,4-tricarboxylate. (R)-2-Hydroxybutane-1,2,4-tricarboxylate <=> (Z)-But-1-ene-1,2,4-tricarboxylate + H2O (R03444, EC 4.2.1.-). Catalysed by homoaconitase: PgNI_00226.
(3) (Z)-But-1-ene-1,2,4-tricarboxylate <=> Homoisocitrate. Homoisocitrate <=> (Z)-But-1-ene-1,2,4-tricarboxylate + H2O (R04371, EC 4.2.1.36). Catalysed by homoaconitate hydratase: PgNI_01490.
(4) Homoisocitrate <=> 2-Oxoadipate. Homoisocitrate + NAD+ <=> 2-Oxoadipate + CO2 + NADH + H+ (R01934, EC 1.1.1.87). Catalysed by homoisocitrate dehydrogenase: PgNI_03934.
(5) 2-Oxoadipate <=> L-2-Aminoadipate. L-2-Aminoadipate + 2-Oxoglutarate <=> 2-Oxoadipate + L-Glutamate (R01939, EC 2.6.1.39). Catalysed by aromatic amino acid aminotransferase I / 2-aminoadipate transaminase: PgNI_06329.
(6) L-2-Aminoadipate <=> L-2-Aminoadipate adenylate. L-2-Aminoadipate + ATP <=> L-2-Aminoadipate adenylate + Diphosphate (R03098, EC 1.2.1.95). Catalysed by L-2-aminoadipate reductase: PgNI_10816.
(7) L-2-Aminoadipate adenylate <=> alpha-Aminoadipoyl-S-acyl enzyme. L-2-Aminoadipate adenylate + Holo-Lys2 <=> alpha-Aminoadipoyl-S-acyl enzyme + AMP (R04863, EC 1.2.1.95). Catalysed by L-2-aminoadipate reductase: PgNI_10816.
(8) alpha-Aminoadipoyl-S-acyl enzyme <=> L-2-Aminoadipate 6-semialdehyde. alpha-Aminoadipoyl-S-acyl enzyme + NADPH + H+ <=> L-2-Aminoadipate 6-semialdehyde + Holo-Lys2 + NADP+ (R04390, EC 1.2.1.95). Catalysed by L-2-aminoadipate reductase: PgNI_10816.
(9) L-2-Aminoadipate 6-semialdehyde <=> N6-(L-1,3-Dicarboxypropyl)-L-lysine. N6-(L-1,3-Dicarboxypropyl)-L-lysine + NADP+ + H2O <=> L-Glutamate + L-2-Aminoadipate 6-semialdehyde + NADPH + H+ (R02315, EC 1.5.1.10). Catalysed by saccharopine dehydrogenase (NADP+, L-glutamate forming): PgNI_00200.
(10) N6-(L-1,3-Dicarboxypropyl)-L-lysine <=> L-Lysine. N6-(L-1,3-Dicarboxypropyl)-L-lysine + NAD+ + H2O <=> L-Lysine + 2-Oxoglutarate + NADH + H+ (R00715, EC 1.5.1.7). Catalysed by saccharopine dehydrogenase (NAD+, L-lysine forming): PgNI_04166.

Reaction sequence 8:
(1) alpha-D-Glucose <=> alpha-D-Glucose 6-phosphate. ATP + alpha-D-Glucose <=> ADP + alpha-D-Glucose 6-phosphate (R01786, EC 2.7.1.1). Catalysed by hexokinase: PgNI_06258, PgNI_08700, PgNI_10314.
(2) alpha-D-Glucose 6-phosphate <=> D-Fructose 6-phosphate. Reaction R13199 (PgNI_00907), as in step 9 of reaction sequence 4.
(3) D-Fructose 6-phosphate <=> D-Fructose 1,6-bisphosphate. ATP + D-Fructose 6-phosphate <=> ADP + D-Fructose 1,6-bisphosphate (R00756, EC 2.7.1.11). Catalysed by 6-phosphofructokinase 1: PgNI_10762.
(4) D-Fructose 1,6-bisphosphate <=> Glycerone phosphate + D-Glyceraldehyde 3-phosphate (R01068, EC 4.1.2.13). Catalysed by fructose-bisphosphate aldolase, class II: PgNI_09212, PgNI_10246, PgNI_11796.
(5) Glycerone phosphate <=> D-Glyceraldehyde 3-phosphate. D-Glyceraldehyde 3-phosphate <=> Glycerone phosphate (R01015, EC 5.3.1.1). Catalysed by triosephosphate isomerase (TIM): PgNI_04497, PgNI_10249.
(6) D-Glyceraldehyde 3-phosphate <=> 3-Phospho-D-glyceroyl phosphate. D-Glyceraldehyde 3-phosphate + Orthophosphate + NAD+ <=> 3-Phospho-D-glyceroyl phosphate + NADH + H+ (R01061, EC 1.2.1.12). Catalysed by glyceraldehyde 3-phosphate dehydrogenase (phosphorylating): PgNI_08158.
(7) 3-Phospho-D-glyceroyl phosphate <=> 3-Phospho-D-glycerate. ATP + 3-Phospho-D-glycerate <=> ADP + 3-Phospho-D-glyceroyl phosphate (R01512, EC 2.7.2.3). Catalysed by phosphoglycerate kinase: PgNI_01239.
(8) 3-Phospho-D-glycerate <=> 2-Phospho-D-glycerate. 2-Phospho-D-glycerate <=> 3-Phospho-D-glycerate (R01518, EC 5.4.2.12). Catalysed by 2,3-bisphosphoglycerate-independent phosphoglycerate mutase: PgNI_08368.
(9) 2-Phospho-D-glycerate <=> Phosphoenolpyruvate. 2-Phospho-D-glycerate <=> Phosphoenolpyruvate + H2O (R00658, EC 4.2.1.11). Catalysed by enolase 1/2/3: PgNI_03098.
(10) Phosphoenolpyruvate <=> Pyruvate. ATP + Pyruvate <=> ADP + Phosphoenolpyruvate (R00200, EC 2.7.1.40). Catalysed by pyruvate kinase: PgNI_03519.

Reaction sequence 9:
(1) L-Leucine <=> 4-Methyl-2-oxopentanoate. L-Leucine + 2-Oxoglutarate <=> 4-Methyl-2-oxopentanoate + L-Glutamate (R01090, EC 2.6.1.42). Catalysed by branched-chain amino acid aminotransferase: PgNI_05198, PgNI_05300, PgNI_05642, PgNI_08319, PgNI_12586.

The pathway described above: Metabolic pathways - Pyricularia grisea
KEGG pathway pgri01100
Class: Pathway map
